Glutathione metabolism in Enterococcus faecalis R712
Subsystem of AGORA2 Enterococcus faecalis R712, a genome-scale metabolic model of Enterococcus faecalis R712, version 2.01. It holds 6 reactions and 8 genes.

reaction | equation | compartment | EC | gene rule | PMID
Alanyl Aminopeptidase (Cys-Gly) | L-cysteinylglycine + H2O => L-cysteine + Glycine | cytosol | 3.4.11.1, 3.4.11.2, 3.4.11.23, 3.4.13.-, 3.4.13.18 | HMPREF9377_RS07055 or HMPREF9377_RS05645 | -
Gamma-Glutamylcysteine Synthetase | ATP + L-cysteine + L-glutamate => ADP + gamma-L-Glutamyl-L-cysteine + H+ + phosphate | cytosol | 6.3.2.2 | HMPREF9377_RS12710 | -
Glutathione Synthetase | ATP + gamma-L-Glutamyl-L-cysteine + Glycine => ADP + Reduced glutathione + H+ + phosphate | cytosol | 6.3.2.3 | HMPREF9377_RS12710 | -
glutathione:NADP+ oxidoreductase (CoA-acylating) | CoA + Reduced glutathione + NADP+ <=> CoA-glutathione + NADPH | cytosol | - | HMPREF9377_RS14240 or WP_002368360.1 | -
glutathione disulfide reductase | 2 Reduced glutathione + NADP+ <=> Oxidized glutathione + H+ + NADPH | cytosol | 1.8.1.7 | HMPREF9377_RS14645 | -
trypanothione:hydroperoxide oxidoreductase | N1,N8-Bis(glutathionyl)spermidine + Hydroperoxide <=> H2O + ROH + Trypanothione disulfide | cytosol | - | WP_002356396.1 or WP_002386234.1 | -